One subsystem of Path2Models BMID000000141016, a genome-scale metabolic model of Thermodesulfobacterium sp. (strain OPB45): 1 reaction and 1 gene.
The model assigns no subsystems; reactions are grouped by the KEGG pathway of their KEGG reaction, so a group may be only a fragment of its pathway. Arrows are two-way because the pipeline did not curate directions.

reaction | equation | compartment | EC | gene rule | PMID
R05976_c | Dolichyl diphosphate + MNXM9288 <-> Protein asparagine + MNXM9308 | intracellular | 2.4.99.18 | TOPB45_1034 | -

Subsystem: N-Glycan biosynthesis